One subsystem of Fischerella-sp-NIES-3754 (paromita98/RECONSTRUCTION-OF-GENOME-SCALE-METABOLIC-MODEL), a genome-scale metabolic model of an organism or community that the file does not name: 5 reactions.

1. N-Acetyl-D-glucosamine-6-phosphate amidohydrolase, EC 3.5.1.25, 3.5.1.80
   H2O + N-Acetyl-D-glucosamine 6-phosphate -> Acetate + D-Glucosamine phosphate  (cytosol)

2. N-Acetyl-D-galactosamine 6-phosphate amidohydrolase, EC 3.5.1.25, 3.5.1.80
   H2O + N-Acetyl-D-galactosamine 6-phosphate <-> Acetate + D-Galactosamine 6-phosphate  (cytosol)

3. D-glucosamine-6-phosphate aminohydrolase (ketol isomerizing), EC 3.5.99.6, 5.3.1.10
   H2O + D-Glucosamine phosphate -> NH3 + D-fructose-6-phosphate  (cytosol)

4. D-glucosamine-6-phosphate aminohydrolase (ketol isomerizing), EC 3.5.99.6, 5.3.1.10
   H2O + D-Glucosamine phosphate -> NH3 + 6-O-phosphonato-beta-D-fructofuranose  (cytosol)

5. N-Acetyl-D-glucosamine 1-phosphate 1,6-phosphomutase, EC 5.4.2.3, 2.7.5.2
   N-Acetyl-D-glucosamine 6-phosphate <-> N-Acetyl-D-glucosamine1-phosphate  (cytosol)

Subsystem: chitin derivatives degradation